mbry_add_from_modelseed_222 (xinlia/BuildGEM): D-Glutamine and D-glutamate metabolism
Organism: Methylocystis bryophila
3 reactions.
The model file names no subsystems; reactions are grouped by the subsystem or pathway that their identifiers have in BiGG, VMH, KEGG or MetaCyc, so a group may be only a fragment of its pathway.

reaction | equation | compartment | EC | gene rule | PMID
D-Glutamine amidohydrolase | D-Glutamine + H2O -> D-Glutamate + NH3 | cytosol | 3.5.1.2, 3.5.1.35, 3.5.1.38 | - | -
UDP-N-acetylmuramoyl-L-alanine:D-glutamate ligase(ADP-forming) | UDP-N-acetylmuramoyl-L-alanine + ATP + D-Glutamate -> ADP + Phosphate + H+ + UDP-N-acetylmuramoyl-L-alanyl-D-glutamate | cytosol | 6.3.2.9 | - | -
UDP-N-acetylmuramate:L-alanine ligase (ADP-forming) | ATP + L-Alanine + UDP-MurNAc -> ADP + Phosphate + H+ + UDP-N-acetylmuramoyl-L-alanine | cytosol | 6.3.2.8 | - | -